Nucleotide interconversion in Campylobacter jejuni subsp jejuni NW
Subsystem of AGORA2 Campylobacter jejuni subsp jejuni NW, a genome-scale metabolic model of Campylobacter jejuni subsp jejuni NW, version 2.01. It holds 54 reactions and 30 genes.

1. Adenylate Kinase (ADK1), EC 2.7.4.3
   AMP + ATP <-> 2 ADP  (cytosol)
   Genes: 1093788.3.1184_17.peg

2. adenylate kinase (Inorganic triphosphate) (ADK2), EC 2.7.4.3
   AMP + triphosphate(5-) <-> ADP + Diphosphate  (cytosol)
   Genes: WP_002859580.1 or KW1_RS02675

3. Adentylate Kinase (GTP) (ADK3), EC 2.7.4.10, 2.7.4.4
   AMP + GTP <-> ADP + GDP  (cytosol)
   Genes: 1093788.3.1184_17.peg

4. Adenosine Kinase (ADNK1), EC 2.7.1.20, 2.7.1.74
   Adenosine + ATP -> ADP + AMP + H+  (cytosol)
   Genes: WP_002860686.1 or KW1_RS07385

5. Adenylosuccinate Synthase (ADSS), EC 6.3.4.4
   L-aspartate + GTP + IMP -> N6-(1,2-Dicarboxyethyl)-AMP + GDP + 2 H+ + phosphate  (cytosol)
   Genes: 1093788.3.238.peg

6. 3, 5-Bisphosphate Nucleotidase (BPNT), EC 3.1.3.7, 3.1.3.97
   H2O + adenosine 3,5-bismonophosphate(4-) -> AMP + phosphate  (cytosol)
   Genes: KW1_RS04515

7. ATPcytidine 5-Phosphotransferase (CYTDK1), EC 2.7.1.213, 2.7.1.48
   ATP + Cytidine -> ADP + CMP + H+  (cytosol)
   Genes: WP_002867275.1

8. cytidine kinase (GTP) (CYTDK2), EC 2.7.1.213, 2.7.1.48
   Cytidine + GTP -> CMP + GDP + H+  (cytosol)
   Genes: WP_002867275.1

9. Cytidylate Kinase (CMP) (CYTK1), EC 2.7.4.14, 2.7.4.25
   ATP + CMP <-> ADP + CDP  (cytosol)

10. adenylate kinase (CTP) (ADK5)
   AMP + CTP <-> ADP + CDP  (cytosol)
   Genes: 1093788.3.1184_17.peg

11. Nucleoside-Diphosphate Kinase (ATP:CDP) (NDPK3), EC 2.7.4.6
   ATP + CDP <-> ADP + CTP  (cytosol)
   Genes: KW1_RS02280 or WP_002854376.1

12. dCTP deaminase (DCTPD2), EC 3.5.4.13
   CTP + H2O + H+ -> Ammonium + UTP  (cytosol)
   Genes: WP_002859334.1 or KW1_RS06475

13. CTP Synthase (NH3) (CTPS1), EC 6.3.4.2
   ATP + Ammonium + UTP -> ADP + CTP + 2 H+ + phosphate  (cytosol)
   Genes: KW1_RS04900 or (WP_002867646.1 or KW1_RS03420)

14. UTPcytidine 5-phosphotransferase (CYTDK4), EC 2.7.1.48
   Cytidine + UTP -> CMP + H+ + UDP  (cytosol)
   Genes: WP_002867275.1

15. Nucleoside-Diphosphate Kinase (ATP:UDP) (NDPK2), EC 2.7.4.6
   ATP + UDP <-> ADP + UTP  (cytosol)
   Genes: 1093788.3.1267_16.peg

16. Uridine triphosphate:AMP phosphotransferase (UTPATPT), EC 2.7.4.10
   AMP + UTP <-> ADP + UDP  (cytosol)
   Genes: 1093788.3.1184_17.peg

17. Ribonucleoside-Diphosphate Reductase (CDP) (RNDR3), EC 1.17.4.1
   CDP + Reduced thioredoxin -> dCDP + H2O + Oxidized thioredoxin  (cytosol)
   Genes: KW1_RS08115 or KW1_RS04885

18. adenylate kinase (dCTP) (ADK8)
   AMP + dCTP <-> ADP + dCDP  (cytosol)
   Genes: 1093788.3.1184_17.peg

19. Nucleoside-Diphosphate Kinase (ATP:dCDP) (NDPK7), EC 2.7.4.6
   ATP + dCDP <-> ADP + dCTP  (cytosol)
   Genes: KW1_RS02280 or WP_002854376.1

20. dCTP deaminase (DCTPD), EC 3.5.4.13
   dCTP + H2O + H+ -> dUTP + Ammonium  (cytosol)
   Genes: WP_002859334.1 or KW1_RS06475

21. adenylate kinase (dUTP) (ADK11)
   AMP + dUTP <-> ADP + dUDP  (cytosol)
   Genes: 1093788.3.1184_17.peg

22. Nucleoside-Diphosphate Kinase (ATP:dUDP) (NDPK6), EC 2.7.4.6
   ATP + dUDP <-> ADP + dUTP  (cytosol)
   Genes: KW1_RS02280 or WP_002854376.1

23. ATP:dUMP Phosphotransferase (URIDK3), EC 3.2.1.18
   ATP + dUMP <-> ADP + dUDP  (cytosol)
   Genes: (WP_002852746.1 or KW1_RS05895) or WP_002867977.1

24. Deoxyguanylate Kinase (dGMP:ATP) (DGK1), EC 2.7.4.12, 2.7.4.13, 2.7.4.8
   ATP + dGMP <-> ADP + dGDP  (cytosol)
   Genes: (KW1_RS05895 or WP_002852746.1) or (WP_002852746.1 or KW1_RS05895)

25. adenylate kinase (dGTP) (ADK9)
   AMP + dGTP <-> ADP + dGDP  (cytosol)
   Genes: 1093788.3.1184_17.peg

26. Nucleoside-Diphosphate Kinase (ATP:dGDP) (NDPK5), EC 2.7.4.6
   ATP + dGDP <-> ADP + dGTP  (cytosol)
   Genes: KW1_RS02280 or WP_002854376.1

27. Deoxyuridine Phosphorylase (DURIPP), EC 2.4.2.1, 2.4.2.2, 2.4.2.3, 2.4.2.4
   Deoxyuridine + phosphate <-> 2-Deoxy-D-ribose 1-phosphate + uracil  (cytosol)
   Genes: WP_002867515.1

28. Guanosine ribohydrolase (GNNUC), EC 3.2.2.1
   Guanosine + H2O -> Guanine + D-ribose  (cytosol)
   Genes: KW1_RS02245

29. IMP Dehydrogenase (IMPD), EC 1.1.1.205
   H2O + IMP + NAD+ -> H+ + NADH + Xanthosine 5-phosphate  (cytosol)
   Genes: 1093788.3.454_19.peg

30. GMP Synthase (GMPS2), EC 6.3.5.2
   ATP + L-glutamine + H2O + Xanthosine 5-phosphate -> AMP + L-glutamate + GMP + 2 H+ + Diphosphate  (cytosol)
   Genes: 1093788.3.129_17.peg

31. Guanylate Kinase (GMP:ATP) (GK1), EC 2.7.4.8
   ATP + GMP <-> ADP + GDP  (cytosol)
   Genes: (WP_002852746.1 or KW1_RS05895) or (KW1_RS05895 or WP_002852746.1)

32. guanylate kinase (GMPdATP) (GK2), EC 2.7.4.8
   dATP + GMP <-> dADP + GDP  (cytosol)
   Genes: WP_002852746.1 or KW1_RS05895

33. adenylate kinase (dATP) (ADK7)
   AMP + dATP <-> ADP + dADP  (cytosol)
   Genes: 1093788.3.1184_17.peg

34. Nucleoside-Diphosphate Kinase (ATP:dADP) (NDPK8), EC 2.7.4.6
   ATP + dADP <-> ADP + dATP  (cytosol)
   Genes: KW1_RS02280 or WP_002854376.1

35. ATP:AMP Phosphotransferase Ec:2.7.4.11 (r0345)
   ATP + dAMP(2-) <-> ADP + dADP  (cytosol)
   Genes: KW1_RS02675 or WP_002859580.1

36. Inosine hydrolase (INSH), EC 3.2.2.8
   H2O + Inosine -> Hypoxanthine + D-ribose  (cytosol)
   Genes: KW1_RS02245

37. Nucleoside-Diphosphate Kinase (ATP:GDP) (NDPK1), EC 2.7.4.6
   ATP + GDP <-> ADP + GTP  (cytosol)
   Genes: KW1_RS02280 or WP_002854376.1

38. Nucleoside-Diphosphate Kinase (ATP:DIDP) (NDPK10), EC 2.7.4.6
   ATP + dIDP <-> ADP + dITP(4-)  (cytosol)
   Genes: WP_002854376.1

39. Nucleoside-Diphosphate Kinase (ATP:IDP) (NDPK9), EC 2.7.4.6
   ATP + IDP(3-) <-> ADP + ITP(3-)  (cytosol)
   Genes: KW1_RS02280 or WP_002854376.1

40. ATP:nucleoside-phosphate phosphotransferase (NPPH)
   ATP + Nucleoside phosphate <-> ADP + Nucleoside diphosphate  (cytosol)
   Genes: WP_002852746.1 or KW1_RS05895

41. guanosine-3,5-bis(diphosphate) 3-diphosphatase (PPGPPDP), EC 3.1.7.2
   H2O + Guanosine 3,5-bis(diphosphate) -> GDP + Diphosphate  (cytosol)
   Genes: KW1_RS06370

42. Purine-Nucleoside Phosphorylase (Adenosine) (PUNP1), EC 2.4.2.1
   Adenosine + phosphate <-> Adenine + alpha-D-Ribose 1-phosphate  (cytosol)
   Genes: WP_002867515.1

43. Purine-Nucleoside Phosphorylase (Xanthosine) (PUNP7), EC 2.4.2.-, 2.4.2.1
   phosphate + xanthosine <-> alpha-D-Ribose 1-phosphate + Xanthine  (cytosol)
   Genes: WP_002867515.1

44. Ribonucleoside-Diphosphate Reductase (ADP) (RNDR1), EC 1.17.4.1
   ADP + Reduced thioredoxin -> dADP + H2O + Oxidized thioredoxin  (cytosol)
   Genes: KW1_RS08115 or KW1_RS04885

45. Ribonucleoside-Diphosphate Reductase (GDP) (RNDR2), EC 1.17.4.1
   GDP + Reduced thioredoxin -> dGDP + H2O + Oxidized thioredoxin  (cytosol)
   Genes: KW1_RS08115 or KW1_RS04885

46. Ribonucleoside-Diphosphate Reductase (UDP) (RNDR4), EC 1.17.4.1
   Reduced thioredoxin + UDP -> dUDP + H2O + Oxidized thioredoxin  (cytosol)
   Genes: KW1_RS08115 or KW1_RS04885

47. Sulfate Adenylyltransferase (SADT), EC 2.7.7.4
   ATP + H+ + sulfate -> 5-adenylyl sulfate(2-) + Diphosphate  (cytosol)
   Genes: 1093788.3.118_11.peg or 1093788.3.119_4.peg

48. Thymidylate Synthase (TMDS), EC 2.1.1.45
   dUMP + 5,10-Methylenetetrahydrofolate -> 7,8-Dihydrofolate + dTMP  (cytosol)

49. DTMP Kinase (DTMPK), EC 2.7.4.12, 2.7.4.13, 2.7.4.9
   ATP + dTMP -> ADP + dTDP  (cytosol)
   Genes: KW1_RS00240 or WP_002867977.1

50. adenylate kinase (dTTP) (ADK10)
   AMP + dTTP <-> ADP + dTDP  (cytosol)
   Genes: 1093788.3.1184_17.peg

51. Nucleoside-Diphosphate Kinase (ATP:dTDP) (NDPK4), EC 2.7.4.6
   ATP + dTDP <-> ADP + dTTP  (cytosol)
   Genes: KW1_RS02280 or WP_002854376.1

52. UMP Kinase (UMPK), EC 2.7.4.14, 2.7.4.22, 2.7.4.4
   ATP + UMP <-> ADP + UDP  (cytosol)
   Genes: (KW1_RS02675 or WP_002859580.1) or (KW1_RS05895 or WP_002852746.1)

53. Guanosine Aminohydrolase (r1384), EC 3.5.4.15
   Guanosine + H2O + H+ <-> Ammonium + xanthosine  (cytosol)
   Genes: KW1_RS04115

54. Xanthosine hydrolase (XTSNH), EC 3.2.2.8
   H2O + xanthosine -> D-ribose + Xanthine  (cytosol)
   Genes: KW1_RS02245